Fatty acid synthesis in an organism or community that the file does not name
Subsystem of SRR9275431.asm1 (Gibbons-Lab/2021_microbiome_course_data), a genome-scale metabolic model of an organism or community that the file does not name. It holds 4 reactions and 7 genes.
The model file names no subsystems; reactions are grouped by the subsystem or pathway that their identifiers have in BiGG, VMH, KEGG or MetaCyc, so a group may be only a fragment of its pathway.

reaction | equation | compartment | EC | gene rule | PMID
Fatty acid biosynthesis (n-C14:1) | Dodecanoyl-ACP (n-C12:0ACP) + 2 H+ + Malonyl-[acyl-carrier protein] + NADPH → Acyl carrier protein + CO2 + H2O + NADP+ + Cis-tetradec-7-enoyl-[acyl-carrier protein] (n-C14:1) | cytosol | - | (k141_129_49 and k141_141_20 and k141_17_275 and k141_23_15 and k141_2_5) or (k141_129_49 and k141_17_275 and k141_23_15 and k141_2_5 and k141_70_25) | -
B-ketoacyl synthetase (octadecanoate) | Acetyl-CoA + 23 H+ + 8 Malonyl CoA + 16 NADPH → 8 CO2 + 9 CoA + 7 H2O + 16 NADP+ + Octadecanoate (n-C18:0) | cytosol | 2.3.1.41 | (k141_129_49 and k141_17_275 and k141_56_38 and k141_70_25) or (k141_129_49 and k141_17_275 and k141_2_5 and k141_56_38 and k141_70_25) | -
B-ketoacyl synthetase (n-C18:1) | Acetyl-CoA + 22 H+ + 8 Malonyl CoA + 15 NADPH → 8 CO2 + 9 CoA + 7 H2O + 15 NADP+ + Octadecenoate (n-C18:1) | cytosol | - | (k141_129_49 and k141_17_275 and k141_56_38 and k141_70_25) or (k141_129_49 and k141_17_275 and k141_2_5 and k141_56_38 and k141_70_25) | -
B-ketoacyl synthetase (n-C16:1) | Acetyl-CoA + 19 H+ + 7 Malonyl CoA + 13 NADPH → 7 CO2 + 8 CoA + 6 H2O + Hexadecenoate (n-C16:1) + 13 NADP+ | cytosol | - | (k141_129_49 and k141_17_275 and k141_56_38 and k141_70_25) or (k141_129_49 and k141_17_275 and k141_2_5 and k141_56_38 and k141_70_25) | -